A KEGG organism pathway
Organism: Francisella tularensis subsp. tularensis WY96-3418 (Prokaryotes > Bacteria > other Gammaproteobacteria > Francisella)
Projected from a reference pathway through KEGG orthologs, so not all of it need apply to this organism.

Reaction sequence 1
1. D-Fructose 6-phosphate <=> D-Mannose 6-phosphate. D-Mannose 6-phosphate <=> D-Fructose 6-phosphate (R00772, EC 5.3.1.8). Catalysed by mannose-6-phosphate isomerase: FTW_1298.
2. D-Mannose 6-phosphate <=> D-Mannose 1-phosphate (R01818, EC 5.4.2.8). Catalysed by phosphomannomutase: FTW_0452.
3. D-Mannose 1-phosphate => GDP-mannose. GTP + D-Mannose 1-phosphate <=> Diphosphate + GDP-mannose (R00885, EC 2.7.7.13). Catalysed by mannose-1-phosphate guanylyltransferase: FTW_0453.

Further reactions
  D-Fructose => D-Fructose 6-phosphate. ATP + D-Fructose <=> ADP + D-Fructose 6-phosphate (R00760, EC 2.7.1.4). Catalysed by fructokinase: FTW_1497.
  D-Fructose 1,6-bisphosphate => D-Fructose 6-phosphate. D-Fructose 1,6-bisphosphate + H2O <=> D-Fructose 6-phosphate + Orthophosphate (R00762, EC 3.1.3.11). Catalysed by fructose-1,6-bisphosphatase II: glpX (FTW_0283).
  D-Fructose 1,6-bisphosphate <=> D-Glyceraldehyde 3-phosphate. D-Fructose 1,6-bisphosphate <=> Glycerone phosphate + D-Glyceraldehyde 3-phosphate (R01068, EC 4.1.2.13). Catalysed by fructose-bisphosphate aldolase, class II: fba (FTW_0526).
  D-Glyceraldehyde 3-phosphate <=> Glycerone phosphate (R01015, EC 5.3.1.1). Catalysed by triosephosphate isomerase (TIM): tpiA (FTW_0156).
  D-Fructose 1-phosphate <=> Glycerone phosphate + D-Glyceraldehyde (R02568, EC 4.1.2.13). Catalysed by fructose-bisphosphate aldolase, class II: fba.

This pathway is Fructose and mannose metabolism - Francisella tularensis subsp. tularensis WY96-3418.
KEGG pathway ftw00051
Class: Metabolism > Carbohydrate metabolism

Modules complete in this genome
  GDP-Man biosynthesis, Fru-6P => GDP-Man (M01000)
